AGORA2 Escherichia coli KTE2: Pyrimidine catabolism
Organism: Escherichia coli KTE2
16 reactions and 20 genes.

1. ATP:2-deoxy-5-hydroxymethylcytidine-5-diphosphate phosphotransferase
   2-Deoxy-5-hydroxymethylcytidine-5-diphosphate + ATP <-> 2-Deoxy-5-hydroxymethylcytidine-5-triphosphate + ADP  (cytosol)
   Genes: WP_000963837.1

2. Cytosine Deaminase, EC 3.5.4.1
   cytosine + H2O + H+ -> Ammonium + uracil  (cytosol)
   Genes: WP_001309292.1 or WCA_RS15875

3. Pyrimidine-Nucleoside Phosphorylase (Uracil), EC 2.4.2.2, 2.4.2.3
   phosphate + Uridine <-> alpha-D-Ribose 1-phosphate + uracil  (cytosol)
   Genes: WP_000045180.1 or WCA_RS20805

4. dCTP aminohydrolase (dUMP-forming)
   dCTP + 2 H2O -> dUMP + Ammonium + Diphosphate  (cytosol)
   Genes: WP_000553553.1 or WCA_RS05840

5. 5-Nucleotidase (dUMP), EC 3.1.3.5, 3.1.3.89
   dUMP + H2O -> Deoxyuridine + phosphate  (cytosol)
   Genes: (WCA_RS20250 or WCA_RS15200) or WCA_RS03010

6. Dihydropyrimidinase (5, 6-Dihydrouracil), EC 3.5.2.2
   5,6-dihydrouracil + H2O -> N-carbamoyl-beta-alaninate + H+  (cytosol)
   Genes: WCA_RS19125 or WCA_RS23810

7. Dihydropyrimidinase (Dihydrothymine), EC 3.5.2.2
   5,6-dihydrothymine + H2O -> 3-Ureidoisobutyrate + H+  (cytosol)
   Genes: WCA_RS19125 or WCA_RS23810

8. DUTP Diphosphatase, EC 3.6.1.-, 3.6.1.23, 3.6.1.9
   dUTP + H2O -> dUMP + H+ + Diphosphate  (cytosol)
   Genes: (WCA_RS21825 or WP_000976070.1) or (WP_001281927.1 or WP_001309379.1 or WCA_RS01035)

9. 5-Methylcytosine aminohydrolase, EC 3.5.4.1
   5-Methylcytosine + H2O + H+ -> Ammonium + Thymine  (cytosol)
   Genes: WCA_RS15875 or WP_001309292.1

10. Thymidine Phosphorylase, EC 2.4.2.2, 2.4.2.4
   phosphate + Thymidine <-> 2-Deoxy-D-ribose 1-phosphate + Thymine  (cytosol)
   Genes: WCA_RS17835 or WP_000477811.1

11. 5-Nucleotidase (UMP), EC 3.1.3.5
   H2O + UMP -> phosphate + Uridine  (cytosol)
   Genes: WCA_RS15200 or WCA_RS20250

12. 5-Nucleotidase (dCMP), EC 3.1.3.5, 3.1.3.89
   dCMP + H2O -> Deoxycytidine + phosphate  (cytosol)
   Genes: WCA_RS20250 or WCA_RS15200

13. Deoxycytidine Deaminase, EC 3.5.4.5
   Deoxycytidine + H2O + H+ -> Deoxyuridine + Ammonium  (cytosol)
   Genes: (WP_000553553.1 or WCA_RS05840) or WCA_RS14950

14. 5-Nucleotidase (CMP), EC 3.1.3.5, 3.1.3.91
   CMP + H2O -> Cytidine + phosphate  (cytosol)
   Genes: WCA_RS20250 or WCA_RS15200

15. Cytidine Deaminase, EC 3.5.4.5
   Cytidine + H2O + H+ -> Ammonium + Uridine  (cytosol)
   Genes: (WP_000553553.1 or WCA_RS05840) or WCA_RS14950

16. 5-Nucleotidase (dTMP), EC 3.1.3.35, 3.1.3.5, 3.1.3.89
   dTMP + H2O -> phosphate + Thymidine  (cytosol)
   Genes: WCA_RS20250 or WCA_RS15200

Genes: WP_000963837.1, WP_001309292.1, WCA_RS15875, WP_000553553.1, WCA_RS05840, WCA_RS14950, WCA_RS19125, WCA_RS23810, WCA_RS21825, WP_000976070.1, WP_001281927.1, WP_001309379.1, WCA_RS01035, WCA_RS20250, WCA_RS15200, WCA_RS03010, WP_000045180.1, WCA_RS20805, WCA_RS17835, WP_000477811.1